Cell wall biosynthesis in Serratia liquefaciens
Subsystem of Serratia_liquefaciens_S38_bc38 (TheMEMOLab/SalmonMicrobialGenomeAtlas_SMGA), a genome-scale metabolic model of Serratia liquefaciens. It holds 53 reactions and 42 genes.

- N-Acetyl-D-glucosamine(anhydrous)N-Acetylmuramyl-tripeptide + H2O -> L-alanine-D-glutamate-meso-2,6-diaminoheptanedioate + N-Acetyl-D-glucosamine(anhydrous)N-Acetylmuramic acid in the cytosol. N-Acetyl-D-glucosamine(anhydrous)N-Acetylmuramyl-tripeptide amidase, encoded by (Serratia_liquefaciens_S38_bc38__testmultiplegenomes.RAST.CDS.1334 or Serratia_liquefaciens_S38_bc38__testmultiplegenomes.RAST.CDS.2287) or (Serratia_liquefaciens_S38_bc38__testmultiplegenomes.RAST.CDS.2679 or Serratia_liquefaciens_S38_bc38__testmultiplegenomes.RAST.CDS.4045 or Serratia_liquefaciens_S38_bc38__testmultiplegenomes.RAST.CDS.1334 or Serratia_liquefaciens_S38_bc38__testmultiplegenomes.RAST.CDS.4401 or Serratia_liquefaciens_S38_bc38__testmultiplegenomes.RAST.CDS.4746).
- L-alanine-D-glutamate <-> L-alanine-L-glutamate in the cytosol. L-alanyl-gamma-glutamate epimerase (EC 5.1.1.20), encoded by Serratia_liquefaciens_S38_bc38__testmultiplegenomes.RAST.CDS.254.
- applipoprotein + phosphatidylethanolamine (dihexadecanoyl, n-C16:0) <-> 2-Acyl-sn-glycero-3-phosphoethanolamine (n-C16:0) + H+ + Lipoprotein in the cytosol. apolipoprotein N-acyltransferase (phosphatidylethanolamine, periplasm), encoded by Serratia_liquefaciens_S38_bc38__testmultiplegenomes.RAST.CDS.1820.
- applipoprotein + Phosphatidylglycerol (dihexadecanoyl, n-C16:0) <-> 2-Acyl-sn-glycero-3-phosphoglycerol (n-C16:0) + H+ + Lipoprotein in the cytosol. apolipoprotein N-acyltransferase (phosphatidylglycerol, periplasm), encoded by Serratia_liquefaciens_S38_bc38__testmultiplegenomes.RAST.CDS.1820.
- 1,6-anhydrous-N-Acetylmuramyl-tripeptide + H2O -> L-alanine-D-glutamate-meso-2,6-diaminoheptanedioate + 1,6-anhydrous-N-Acetylmuramate in the cytosol. anhydrous-N-Acetylmuramyl-tripeptide amidase, encoded by (Serratia_liquefaciens_S38_bc38__testmultiplegenomes.RAST.CDS.1334 or Serratia_liquefaciens_S38_bc38__testmultiplegenomes.RAST.CDS.2287) or (Serratia_liquefaciens_S38_bc38__testmultiplegenomes.RAST.CDS.4401 or Serratia_liquefaciens_S38_bc38__testmultiplegenomes.RAST.CDS.1334 or Serratia_liquefaciens_S38_bc38__testmultiplegenomes.RAST.CDS.4746 or Serratia_liquefaciens_S38_bc38__testmultiplegenomes.RAST.CDS.4045 or Serratia_liquefaciens_S38_bc38__testmultiplegenomes.RAST.CDS.2679).
- 1,6-anhydrous-N-Acetylmuramate + ATP + H2O -> N-acetylmuramate 6-phosphate + ADP + H+ in the cytosol. 1,6-anhydrous-N-Acetylmuramate kinase, encoded by Serratia_liquefaciens_S38_bc38__testmultiplegenomes.RAST.CDS.680.
- N-acetylmuramate 6-phosphate + H2O -> N-acetyl-D-glucosamine 6-phosphate(2-) + D-lactate in the cytosol. N-acetylmuramate 6-phosphate hydrolase (EC 4.2.1.126), encoded by Serratia_liquefaciens_S38_bc38__testmultiplegenomes.RAST.CDS.4192.
- 1,6-anhydrous-N-Acetylmuramyl-tetrapeptide + H2O -> L-alanine-D-glutamate-meso-2,6-diaminoheptanedioate-D-alanine + 1,6-anhydrous-N-Acetylmuramate in the cytosol. anhydrous-N-Acetylmuramyl-tetrapeptide amidase, encoded by (Serratia_liquefaciens_S38_bc38__testmultiplegenomes.RAST.CDS.1334 or Serratia_liquefaciens_S38_bc38__testmultiplegenomes.RAST.CDS.2287) or (Serratia_liquefaciens_S38_bc38__testmultiplegenomes.RAST.CDS.1334 or Serratia_liquefaciens_S38_bc38__testmultiplegenomes.RAST.CDS.4746 or Serratia_liquefaciens_S38_bc38__testmultiplegenomes.RAST.CDS.4401 or Serratia_liquefaciens_S38_bc38__testmultiplegenomes.RAST.CDS.4045 or Serratia_liquefaciens_S38_bc38__testmultiplegenomes.RAST.CDS.2679).
- L-alanine-D-glutamate-meso-2,6-diaminoheptanedioate-D-alanine + ATP + UDP-N-acetylmuramate -> ADP + H+ + phosphate + UDP-N-acetylmuramoyl-L-alanyl-D-gamma-glutamyl-meso-2,6-diaminopimelate-D-alanine in the cytosol. UDP-N-acetylmuramate:L-alanyl-gamma-D-glutamyl-meso-diaminopimelate-D-alanine ligase, encoded by Serratia_liquefaciens_S38_bc38__testmultiplegenomes.RAST.CDS.2639.
- Ethanolamine -> Acetaldehyde + Ammonium in the cytosol. Ethanolamine ammonia-lyase (EC 4.3.1.7), encoded by Serratia_liquefaciens_S38_bc38__testmultiplegenomes.RAST.CDS.4430 or Serratia_liquefaciens_S38_bc38__testmultiplegenomes.RAST.CDS.4429.
- Acetyl-CoA + D-Glucosamine 1-phosphate -> N-Acetyl-D-glucosamine 1-phosphate + CoA + H+ in the cytosol. glucosamine-1-phosphate N-acetyltransferase (EC 2.3.1.157, 2.3.1.4), encoded by Serratia_liquefaciens_S38_bc38__testmultiplegenomes.RAST.CDS.3031 and Serratia_liquefaciens_S38_bc38__testmultiplegenomes.RAST.CDS.3031.
- ATP + Ammonium + Undecaprenyl-diphospho-N-acetylmuramoyl-(N-acetylglucosamine)-L-alanyl-D-glutamyl-L-lysyl-D-alanyl-D-alanine -> ADP + H+ + phosphate + Undecaprenyl-diphospho-N-acetylmuramoyl-(N-acetylglucosamine)-L-alanyl-D-glutaminyl-L-lysyl-D-alanyl-D-alanine in the cytosol. glutamine synthetase (uaaAgld) (EC 6.3.1.2), encoded by Serratia_liquefaciens_S38_bc38__testmultiplegenomes.RAST.CDS.3070.
- Glycerol 3-phosphate + fa6coa,Iso-C16:0 CoA Isohexadecanoyl-CoA <-> 1-hexadecanoyl-sn-glycerol 3-phosphate + CoA in the cytosol. Hexadecanoyl(palmitoyl)-glycerol-3-phosphate O-acyltransferase, encoded by Serratia_liquefaciens_S38_bc38__testmultiplegenomes.RAST.CDS.3472.
- H2O + two disacharide linked murein units, pentapeptide crosslinked tetrapeptide (A2pm->D-ala) (middle of chain) <-> D-alanine + two disacharide linked murein units, tetrapeptide corsslinked tetrapeptide (A2pm->D-ala) (middle of chain) in the cytosol. murein D,D-carboxypeptidase (murein5px4p) (periplasm), encoded by Serratia_liquefaciens_S38_bc38__testmultiplegenomes.RAST.CDS.1145 or Serratia_liquefaciens_S38_bc38__testmultiplegenomes.RAST.CDS.1837 or Serratia_liquefaciens_S38_bc38__testmultiplegenomes.RAST.CDS.2623 or Serratia_liquefaciens_S38_bc38__testmultiplegenomes.RAST.CDS.234 or Serratia_liquefaciens_S38_bc38__testmultiplegenomes.RAST.CDS.1366.
- H2O + two linked disacharide pentapeptide and tetrapeptide murein units (uncrosslinked, middle of chain) <-> D-alanine + two linked disacharide tetrapeptide murein units (uncrosslinked, middle of chain) in the cytosol. murein D,D-carboxypeptidase (murein5p4p) (periplasm), encoded by Serratia_liquefaciens_S38_bc38__testmultiplegenomes.RAST.CDS.1366 or Serratia_liquefaciens_S38_bc38__testmultiplegenomes.RAST.CDS.2623 or Serratia_liquefaciens_S38_bc38__testmultiplegenomes.RAST.CDS.234 or Serratia_liquefaciens_S38_bc38__testmultiplegenomes.RAST.CDS.1145 or Serratia_liquefaciens_S38_bc38__testmultiplegenomes.RAST.CDS.1837.
- H2O + three disacharide linked murein units (tetrapeptide crosslinked tetrapeptide (A2pm->D-ala) & tetrapeptide corsslinked tetrapepti... <Preview truncated at 128 characters> <-> three disacharide linked murein units (tetrapeptide crosslinked tetrapeptide (A2pm->D-ala), one uncrosslinked tetrapaptide) (mid... <Preview truncated at 128 characters> in the cytosol. murein D,D-endopeptidase (murein4px4px4p) (periplasm), encoded by Serratia_liquefaciens_S38_bc38__testmultiplegenomes.RAST.CDS.1145 or Serratia_liquefaciens_S38_bc38__testmultiplegenomes.RAST.CDS.1837 or Serratia_liquefaciens_S38_bc38__testmultiplegenomes.RAST.CDS.1366 or Serratia_liquefaciens_S38_bc38__testmultiplegenomes.RAST.CDS.2623 or Serratia_liquefaciens_S38_bc38__testmultiplegenomes.RAST.CDS.234.
- D-Glucosamine 1-phosphate <-> D-Glucosamine 6-phosphate in the cytosol. phosphoglucosamine mutase (EC 5.4.2.10), encoded by Serratia_liquefaciens_S38_bc38__testmultiplegenomes.RAST.CDS.2617.
- Prenol-45n teichoic acid + 45 UDPglucose <-> 45 H+ + Prenol-45n teichoic acid-glucose substituted + 45 UDP in the cytosol. Polyglycerol-phosphate alpha-glucosyltransferase, encoded by Serratia_liquefaciens_S38_bc38__testmultiplegenomes.RAST.CDS.1393.
- Glycerol 3-phosphate + Stearoyl-CoA (n-C18:0CoA) -> 1-octadecanoyl-sn-glycerol 3-phosphate + CoA in the cytosol. Stearoyl-glycerol-3-phosphate O-acyltransferase, encoded by Serratia_liquefaciens_S38_bc38__testmultiplegenomes.RAST.CDS.3472.
- Glycerol 3-phosphate + Tetradecanoyl-CoA (n-C14:0CoA) <-> 1-tetradecanoyl-sn-glycerol 3-phosphate + CoA in the cytosol. Tetradecanoyl-CoA(myristoyl)-glycerol-3-phosphate O-acyltransferase, encoded by Serratia_liquefaciens_S38_bc38__testmultiplegenomes.RAST.CDS.3472.
- dTDP-4-dehydro-6-deoxy-alpha-D-glucose(2-) + L-glutamate -> 2-Oxoglutarate + dTDP-4-amino-4,6-dideoxy-D-galactose in the cytosol. dTDP-4-amino-4,6-dideoxy-D-glucose transaminase (EC 2.6.1.59), encoded by Serratia_liquefaciens_S38_bc38__testmultiplegenomes.RAST.CDS.2865.
- Acetyl-CoA + dTDP-4-amino-4,6-dideoxy-D-galactose -> CoA + dTDP-4-acetamido-4,6-dideoxy-D-galactose + H+ in the cytosol. dTDP-4-amino-4,6-dideoxy-D-glucose acetyltransferase (EC 2.3.1.210), encoded by Serratia_liquefaciens_S38_bc38__testmultiplegenomes.RAST.CDS.2866.
- dTDP-4-acetamido-4,6-dideoxy-D-galactose + Undecaprenyl-diphospho-N-acetylglucosamine-N-acetylmannosaminuronate -> dTDP + H+ + Undecaprenyl-diphospho N-acetylglucosamine-N-acetylmannosaminuronate-N-acetamido-4,6-dideoxy-D-galactose in the cytosol. dTDP-N-4-acetamido-4,6-dideoxy-D-galactose transferase (EC 2.4.1.325), encoded by Serratia_liquefaciens_S38_bc38__testmultiplegenomes.RAST.CDS.2863.
- dTDP-4-dehydro-6-deoxy-alpha-D-glucose(2-) -> dTDP-4-dehydro-6-deoxy-L-mannose(2-) in the cytosol. DTDP-4-Dehydrorhamnose 3, 5-Epimerase (EC 5.1.3.13), no gene assigned.
- Myristoyllipoteichoic acid (n=24), linked, unsubstituted + 24 UDPglucose <-> 24 H+ + Myristoyllipoteichoic acid (n=24), linked, glucose substituted + 24 UDP in the cytosol. Myristoyl-lipoteichoic acid synthesis n=24 linked glucose substituted, encoded by Serratia_liquefaciens_S38_bc38__testmultiplegenomes.RAST.CDS.1393.
- Palmitoyllipoteichoic acid (n=24), linked, unsubstituted + 24 UDPglucose <-> 24 H+ + Palmitoyllipoteichoic acid (n=24), linked, glucose substituted + 24 UDP in the cytosol. Palmitoyl-lipoteichoic acid synthesis n=24 linked glucose substituted, encoded by Serratia_liquefaciens_S38_bc38__testmultiplegenomes.RAST.CDS.1393.
- Stearoyllipoteichoic acid (n=24), linked, unsubstituted + 24 UDPglucose <-> 24 H+ + Stearoyllipoteichoic acid (n=24), linked, glucose substituted + 24 UDP in the cytosol. Stearoyl-lipoteichoic acsd synthesis n=24 linked glucose substituted, encoded by Serratia_liquefaciens_S38_bc38__testmultiplegenomes.RAST.CDS.1393.
- Isotetradecanoyllipoteichoic acid (n=24), linked, unsubstituted + 24 UDPglucose <-> 24 H+ + Isotetradecanoyllipoteichoic acid (n=24), linked, glucose substituted + 24 UDP in the cytosol. Isotetradecanoyl-lipoteichoic acid synthesis n=24 linked glucose substituted, encoded by Serratia_liquefaciens_S38_bc38__testmultiplegenomes.RAST.CDS.1393.
- Isohexadecanoyllipoteichoic acid (n=24), linked, unsubstituted + 24 UDPglucose <-> 24 H+ + Isohexadecanoyllipoteichoic acid (n=24), linked, glucose substituted + 24 UDP in the cytosol. Isohexadecanoyl-lipoteichoic acid synthesis n=24 linked glucose substituted, encoded by Serratia_liquefaciens_S38_bc38__testmultiplegenomes.RAST.CDS.1393.
- Myristoyllipoteichoic acid (n=24), linked, unsubstituted + 24 UDP-N-acetyl-alpha-D-glucosamine(2-) <-> 24 H+ + Myristoyllipoteichoic acid (n=24), linked, N-acetyl-D-glucosamine + 24 UDP in the cytosol. myristoyl-lipoteichoic acid synthesis (n=24), linked, N-acetylglucosamine substituted, encoded by Serratia_liquefaciens_S38_bc38__testmultiplegenomes.RAST.CDS.2872 or Serratia_liquefaciens_S38_bc38__testmultiplegenomes.RAST.CDS.5057 or Serratia_liquefaciens_S38_bc38__testmultiplegenomes.RAST.CDS.1395.
- Palmitoyllipoteichoic acid (n=24), linked, unsubstituted + 24 UDP-N-acetyl-alpha-D-glucosamine(2-) <-> 24 H+ + Palmitoyllipoteichoic acid (n=24), linked, N-acetyl-D-glucosamine + 24 UDP in the cytosol. palmitoyl-lipoteichoic acid synthesis (n=24), linked, N-acetylglucosamine substituted, encoded by Serratia_liquefaciens_S38_bc38__testmultiplegenomes.RAST.CDS.1395 or Serratia_liquefaciens_S38_bc38__testmultiplegenomes.RAST.CDS.5057 or Serratia_liquefaciens_S38_bc38__testmultiplegenomes.RAST.CDS.2872.
- Stearoyllipoteichoic acid (n=24), linked, unsubstituted + 24 UDP-N-acetyl-alpha-D-glucosamine(2-) <-> 24 H+ + Stearoyllipoteichoic acid (n=24), linked, N-acetyl-D-glucosamine + 24 UDP in the cytosol. stearoyl-lipoteichoic acid synthesis (n=24), linked, N-acetylglucosamine substituted, encoded by Serratia_liquefaciens_S38_bc38__testmultiplegenomes.RAST.CDS.1395 or Serratia_liquefaciens_S38_bc38__testmultiplegenomes.RAST.CDS.2872 or Serratia_liquefaciens_S38_bc38__testmultiplegenomes.RAST.CDS.5057.
- Anteisopentadecanoyllipoteichoic acid (n=24), linked, unsubstituted + 24 UDP-N-acetyl-alpha-D-glucosamine(2-) <-> Anteisopentadecanoyllipoteichoic acid (n=24), linked, N-acetyl-D-glucosamine + 24 H+ + 24 UDP in the cytosol. anteisopentadecanoyl-lipoteichoic acid synthesis (n=24), linked, N-acetylglucosamine substituted, encoded by Serratia_liquefaciens_S38_bc38__testmultiplegenomes.RAST.CDS.1395 or Serratia_liquefaciens_S38_bc38__testmultiplegenomes.RAST.CDS.5057 or Serratia_liquefaciens_S38_bc38__testmultiplegenomes.RAST.CDS.2872.
- Isotetradecanoyllipoteichoic acid (n=24), linked, unsubstituted + 24 UDP-N-acetyl-alpha-D-glucosamine(2-) <-> 24 H+ + Isotetradecanoyllipoteichoic acid (n=24), linked, N-acetyl-D-glucosamine + 24 UDP in the cytosol. isotetradecanoyl-lipoteichoic acid synthesis (n=24), linked, N-acetylglucosamine substituted, encoded by Serratia_liquefaciens_S38_bc38__testmultiplegenomes.RAST.CDS.1395 or Serratia_liquefaciens_S38_bc38__testmultiplegenomes.RAST.CDS.5057 or Serratia_liquefaciens_S38_bc38__testmultiplegenomes.RAST.CDS.2872.
- Isopentadecanoyllipoteichoic acid (n=24), linked, unsubstituted + 24 UDP-N-acetyl-alpha-D-glucosamine(2-) <-> 24 H+ + Isopentadecanoyllipoteichoic acid (n=24), linked, N-acetyl-D-glucosamine + 24 UDP in the cytosol. isopentadecanoyl-lipoteichoic acid synthesis (n=24), linked, N-acetylglucosamine substituted, encoded by Serratia_liquefaciens_S38_bc38__testmultiplegenomes.RAST.CDS.2872 or Serratia_liquefaciens_S38_bc38__testmultiplegenomes.RAST.CDS.5057 or Serratia_liquefaciens_S38_bc38__testmultiplegenomes.RAST.CDS.1395.
- Isohexadecanoyllipoteichoic acid (n=24), linked, unsubstituted + 24 UDP-N-acetyl-alpha-D-glucosamine(2-) <-> 24 H+ + Isohexadecanoyllipoteichoic acid (n=24), linked, N-acetyl-D-glucosamine + 24 UDP in the cytosol. isohexadecanoyl-lipoteichoic acid synthesis (n=24), linked, N-acetylglucosamine substituted, encoded by Serratia_liquefaciens_S38_bc38__testmultiplegenomes.RAST.CDS.1395 or Serratia_liquefaciens_S38_bc38__testmultiplegenomes.RAST.CDS.2872 or Serratia_liquefaciens_S38_bc38__testmultiplegenomes.RAST.CDS.5057.
- D-Alanyl-D-alanine + ATP + UDP-N-acetylmuramoyl-L-alanyl-gamma-D-glutamyl-L-lysine <-> ADP + H+ + phosphate + UDP-N-acetylmuramoyl-L-alanyl-gamma-D-glutamyl-L-lysyl-D-alanyl-D-alanine in the cytosol. UDP-N-acetylmuramoyl-L-alanyl-D-glutamyl-L-lysine:alanyl-D-alanine, encoded by Serratia_liquefaciens_S38_bc38__testmultiplegenomes.RAST.CDS.2310.
- UDP-N-acetylmuramoyl-L-alanyl-gamma-D-glutamyl-L-lysyl-D-alanyl-D-alanine + Undecaprenyl phosphate -> Undecaprenyl-diphospho-N-acetylmuramoyl-L-alanyl-gamma-D-glutamyl-L-lysyl-D-alanyl-D-alanine + UMP in the cytosol. phospho-N-acetylmuramoyl-pentapeptide-transferase (gamma-glutamate) (EC 2.7.8.13), encoded by Serratia_liquefaciens_S38_bc38__testmultiplegenomes.RAST.CDS.2309.
- Undecaprenyl-diphospho-N-acetylmuramoyl-L-alanyl-gamma-D-glutamyl-L-lysyl-D-alanyl-D-alanine + UDP-N-acetyl-alpha-D-glucosamine(2-) -> H+ + Undecaprenyl-diphospho-N-acetylmuramoyl-(N-acetylglucosamine)-L-alanyl-gamma-D-glutamyl-L-lysyl-D-alanyl-D-alanine + UDP in the cytosol. UDP-N-acetylglucosamine-N-acetylmuramyl-(pentapeptide)pyrophosphoryl-undecaprenol N-acetylglucosamine transferase (EC 2.4.1.227), encoded by Serratia_liquefaciens_S38_bc38__testmultiplegenomes.RAST.CDS.2306.
- ATP + Ammonium + Undecaprenyl-diphospho-N-acetylmuramoyl-(N-acetylglucosamine)-L-alanyl-gamma-D-glutamyl-L-lysyl-D-alanyl-D-alanine -> ADP + H+ + phosphate + Undecaprenyl-diphospho-N-acetylmuramoyl-(N-acetylglucosamine)-L-alanyl-D-isoglutaminyl-L-lysyl-D-alanyl-D-alanine in the cytosol. glutamine synthetase (uaaGgla) (EC 6.3.1.2, 6.3.5.-), encoded by Serratia_liquefaciens_S38_bc38__testmultiplegenomes.RAST.CDS.3070.
- H+ + NADPH + UDP-N-acetyl-3-O-(1-carboxyvinyl)-D-glucosamine -> NADP+ + UDP-N-acetylmuramate in the cytosol. UDP-N-acetylenolpyruvoylglucosamine reductase (EC 1.3.1.98), encoded by Serratia_liquefaciens_S38_bc38__testmultiplegenomes.RAST.CDS.2758.
- L-alanine + ATP + UDP-N-acetylmuramate -> ADP + H+ + phosphate + UDP-N-acetylmuramoyl-L-alanine in the cytosol. UDP-N-acetylmuramoyl-L-alanine synthetase (EC 6.3.2.8), encoded by Serratia_liquefaciens_S38_bc38__testmultiplegenomes.RAST.CDS.2305.
- ATP + D-Glutamate + UDP-N-acetylmuramoyl-L-alanine -> ADP + H+ + phosphate + UDP-N-acetylmuramoyl-L-alanyl-D-glutamate in the cytosol. UDP-N-acetylmuramoyl-L-alanyl-D-glutamate synthetase (EC 6.3.2.9), encoded by Serratia_liquefaciens_S38_bc38__testmultiplegenomes.RAST.CDS.2308.
- meso-2,6-Diaminoheptanedioate + ATP + UDP-N-acetylmuramoyl-L-alanyl-D-glutamate -> ADP + H+ + phosphate + UDP-N-acetylmuramoyl-L-alanyl-D-gamma-glutamyl-meso-2,6-diaminopimelate in the cytosol. UDP-N-acetylmuramoyl-L-alanyl-D-glutamyl-meso-2,6-diaminopimelate synthetase (EC 6.3.2.13), encoded by Serratia_liquefaciens_S38_bc38__testmultiplegenomes.RAST.CDS.2311.
- D-Alanyl-D-alanine + ATP + UDP-N-acetylmuramoyl-L-alanyl-D-gamma-glutamyl-meso-2,6-diaminopimelate -> ADP + H+ + phosphate + UDP-N-acetylmuramoyl-L-alanyl-D-glutamyl-meso-2,6-diaminopimeloyl-D-alanyl-D-alanine in the cytosol. UDP-N-acetylmuramoyl-L-alanyl-D-glutamyl-meso-2,6-diaminopimeloyl-D-alanyl-D-alanine synthetase (EC 6.3.2.10), encoded by Serratia_liquefaciens_S38_bc38__testmultiplegenomes.RAST.CDS.2310.
- Undecaprenyl phosphate + UDP-N-acetylmuramoyl-L-alanyl-D-glutamyl-meso-2,6-diaminopimeloyl-D-alanyl-D-alanine -> Undecaprenyl-diphospho-N-acetylmuramoyl-L-alanyl-D-glutamyl-meso-2,6-diaminopimeloyl-D-alanyl-D-alanine + UMP in the cytosol. phospho-N-acetylmuramoyl-pentapeptide-transferase (meso-2,6-diaminopimelate) (EC 2.7.8.13), encoded by Serratia_liquefaciens_S38_bc38__testmultiplegenomes.RAST.CDS.2309.
- UDP-N-acetyl-alpha-D-glucosamine(2-) + Undecaprenyl-diphospho-N-acetylmuramoyl-L-alanyl-D-glutamyl-meso-2,6-diaminopimeloyl-D-alanyl-D-alanine -> H+ + Undecaprenyl-diphospho-N-acetylmuramoyl-(N-acetylglucosamine)-L-ala-D-glu-meso-2,6-diaminopimeloyl-D-ala-D-ala + UDP in the cytosol. UDP-N-acetylglucosamine-N-acetylmuramyl-(pentapeptide)pyrophosphoryl-undecaprenol N-acetylglucosamine transferase (EC 2.4.1.227), encoded by Serratia_liquefaciens_S38_bc38__testmultiplegenomes.RAST.CDS.2306.
- ATP + Ammonium + Undecaprenyl-diphospho-N-acetylmuramoyl-(N-acetylglucosamine)-L-ala-D-glu-meso-2,6-diaminopimeloyl-D-ala-D-ala -> ADP + H+ + phosphate + Undecaprenyl-diphospho-N-acetylmuramoyl-(N-acetylglucosamine)-L-alanyl-D-glutaminyl-meso-2,6-diaminopimeloyl-D-alanyl-D-alanine in the cytosol. glutamine synthetase (uaagmda) (EC 6.3.1.2), encoded by Serratia_liquefaciens_S38_bc38__testmultiplegenomes.RAST.CDS.3070.
- Peptidoglycan polymer (n-1 subunits) + H+ + Undecaprenyl-diphospho-N-acetylmuramoyl-(N-acetylglucosamine)-L-ala-D-glu-meso-2,6-diaminopimeloyl-D-ala-D-ala -> Peptidoglycan polymer (n subunits) + CO2 + Undecaprenyl diphosphate in the cytosol. Peptidoglycan subunit synthesis, encoded by Serratia_liquefaciens_S38_bc38__testmultiplegenomes.RAST.CDS.3331 or Serratia_liquefaciens_S38_bc38__testmultiplegenomes.RAST.CDS.4061 or Serratia_liquefaciens_S38_bc38__testmultiplegenomes.RAST.CDS.3864.
- H2O + Undecaprenyl diphosphate -> H+ + phosphate + Undecaprenyl phosphate in the cytosol. undecaprenyl-diphosphatase, encoded by Serratia_liquefaciens_S38_bc38__testmultiplegenomes.RAST.CDS.3699.
- UDP-N-acetyl-alpha-D-glucosamine(2-) + Undecaprenyl phosphate -> UMP + Undecaprenyl diphospho N-acetyl-glucosamine in the cytosol. UDP-N-acetylglucosamine:undecaprenylphosphate N-acetylglucosamine -1-phosphate transferase, encoded by Serratia_liquefaciens_S38_bc38__testmultiplegenomes.RAST.CDS.1395 or Serratia_liquefaciens_S38_bc38__testmultiplegenomes.RAST.CDS.2872 or Serratia_liquefaciens_S38_bc38__testmultiplegenomes.RAST.CDS.5057.
- UDP-N-acetyl-D-mannosaminouronate + Undecaprenyl diphospho N-acetyl-glucosamine -> H+ + UDP + Undecaprenyl-diphospho-N-acetylglucosamine-N-acetylmannosaminuronate in the cytosol. UDP-N-acetyl-D-mannosaminuronic acid transferase (EC 2.4.1.180), encoded by Serratia_liquefaciens_S38_bc38__testmultiplegenomes.RAST.CDS.2861.
- 2-Octaprenyl-6-methoxy-1,4-benzoquinone + S-Adenosyl-L-methionine -> 2-Octaprenyl-3-methyl-6-methoxy-1,4-benzoquinone + S-Adenosyl-L-homocysteine + H+ in the cytosol. URFGTT (EC 2.1.1.163, 2.1.1.201), encoded by Serratia_liquefaciens_S38_bc38__testmultiplegenomes.RAST.CDS.2777.

Genes: Serratia_liquefaciens_S38_bc38__testmultiplegenomes.RAST.CDS.2863, Serratia_liquefaciens_S38_bc38__testmultiplegenomes.RAST.CDS.1395, Serratia_liquefaciens_S38_bc38__testmultiplegenomes.RAST.CDS.2872, Serratia_liquefaciens_S38_bc38__testmultiplegenomes.RAST.CDS.5057, Serratia_liquefaciens_S38_bc38__testmultiplegenomes.RAST.CDS.4192, Serratia_liquefaciens_S38_bc38__testmultiplegenomes.RAST.CDS.2861, Serratia_liquefaciens_S38_bc38__testmultiplegenomes.RAST.CDS.1334, Serratia_liquefaciens_S38_bc38__testmultiplegenomes.RAST.CDS.2287, Serratia_liquefaciens_S38_bc38__testmultiplegenomes.RAST.CDS.2679, Serratia_liquefaciens_S38_bc38__testmultiplegenomes.RAST.CDS.4045, Serratia_liquefaciens_S38_bc38__testmultiplegenomes.RAST.CDS.4401, Serratia_liquefaciens_S38_bc38__testmultiplegenomes.RAST.CDS.4746, Serratia_liquefaciens_S38_bc38__testmultiplegenomes.RAST.CDS.254, Serratia_liquefaciens_S38_bc38__testmultiplegenomes.RAST.CDS.1820, Serratia_liquefaciens_S38_bc38__testmultiplegenomes.RAST.CDS.680, Serratia_liquefaciens_S38_bc38__testmultiplegenomes.RAST.CDS.4430, Serratia_liquefaciens_S38_bc38__testmultiplegenomes.RAST.CDS.4429, Serratia_liquefaciens_S38_bc38__testmultiplegenomes.RAST.CDS.3031, Serratia_liquefaciens_S38_bc38__testmultiplegenomes.RAST.CDS.3070, Serratia_liquefaciens_S38_bc38__testmultiplegenomes.RAST.CDS.3472, Serratia_liquefaciens_S38_bc38__testmultiplegenomes.RAST.CDS.1145, Serratia_liquefaciens_S38_bc38__testmultiplegenomes.RAST.CDS.1837, Serratia_liquefaciens_S38_bc38__testmultiplegenomes.RAST.CDS.2623, Serratia_liquefaciens_S38_bc38__testmultiplegenomes.RAST.CDS.234, Serratia_liquefaciens_S38_bc38__testmultiplegenomes.RAST.CDS.1366, Serratia_liquefaciens_S38_bc38__testmultiplegenomes.RAST.CDS.2309, Serratia_liquefaciens_S38_bc38__testmultiplegenomes.RAST.CDS.3331, Serratia_liquefaciens_S38_bc38__testmultiplegenomes.RAST.CDS.4061, Serratia_liquefaciens_S38_bc38__testmultiplegenomes.RAST.CDS.3864, Serratia_liquefaciens_S38_bc38__testmultiplegenomes.RAST.CDS.2617, Serratia_liquefaciens_S38_bc38__testmultiplegenomes.RAST.CDS.1393, Serratia_liquefaciens_S38_bc38__testmultiplegenomes.RAST.CDS.2866, Serratia_liquefaciens_S38_bc38__testmultiplegenomes.RAST.CDS.2865, Serratia_liquefaciens_S38_bc38__testmultiplegenomes.RAST.CDS.2311, Serratia_liquefaciens_S38_bc38__testmultiplegenomes.RAST.CDS.2310, Serratia_liquefaciens_S38_bc38__testmultiplegenomes.RAST.CDS.2306, Serratia_liquefaciens_S38_bc38__testmultiplegenomes.RAST.CDS.2308, Serratia_liquefaciens_S38_bc38__testmultiplegenomes.RAST.CDS.2305, Serratia_liquefaciens_S38_bc38__testmultiplegenomes.RAST.CDS.2758, Serratia_liquefaciens_S38_bc38__testmultiplegenomes.RAST.CDS.3699, Serratia_liquefaciens_S38_bc38__testmultiplegenomes.RAST.CDS.2639, Serratia_liquefaciens_S38_bc38__testmultiplegenomes.RAST.CDS.2777